# Cardiolipin Biosynthesis CL(8:0/13:0/17:0/i-22:0) (SMP0668942)

Organism: Rattus norvegicus
Category: Metabolite Pathway / Metabolic
Propagated by homology from SMP0227641

## Summary
Cardiolipin (CL) is an important component of the inner mitochondrial membrane where it constitutes about 20% of the total lipid composition. It is essential for the optimal function of numerous enzymes that are involved in mitochondrial energy metabolism (Wikipedia). Cardiolipin biosynthesis occurs mainly in the mitochondria, but there also exists an alternative synthesis route for CDP-diacylglycerol that takes place in the endoplasmic reticulum. This second route may supplement this pathway. All membrane-localized enzymes are coloured dark green in the image. First, dihydroxyacetone phosphate (or glycerone phosphate) from glycolysis is used by the cytosolic enzyme glycerol-3-phosphate dehydrogenase [NAD(+)] to synthesize sn-glycerol 3-phosphate. Second, the mitochondrial outer membrane enzyme glycerol-3-phosphate acyltransferase esterifies an acyl-group to the sn-1 position of sn-glycerol 3-phosphate to form 1-acyl-sn-glycerol 3-phosphate (lysophosphatidic acid or LPA). Third, the enzyme 1-acyl-sn-glycerol-3-phosphate acyltransferase converts LPA into phosphatidic acid (PA or 1,2-diacyl-sn-glycerol 3-phosphate) by esterifying an acyl-group to the sn-2 position of the glycerol backbone. PA is then transferred to the inner mitochondrial membrane to continue cardiolipin synthesis. Fourth, magnesium-dependent phosphatidate cytidylyltransferase catalyzes the conversion of PA into CDP-diacylglycerol. Fifth, CDP-diacylglycerol--glycerol-3-phosphate 3-phosphatidyltransferase synthesizes phosphatidylglycerophosphate (PGP). Sixth, phosphatidylglycerophosphatase and protein-tyrosine phosphatase dephosphorylates PGP to form phosphatidylglycerol (PG). Last, cardiolipin synthase catalyzes the synthesis of cardiolipin by transferring a phosphatidyl group from a second CDP-diacylglycerol to PG. It requires a divalent metal cation cofactor.

## References
PMID 15057822, PMID 22673903, PMID 15489334, PMID 15632090